Pathway: Metabolic pathways - Pseudoalteromonas viridis (part 4 of 8)
KEGG pathway pvb01100
Organism: Pseudoalteromonas viridis (Prokaryotes > Bacteria > other Gammaproteobacteria > Pseudoalteromonas)
Projected from a reference pathway through KEGG orthologs, so not all of it need apply to this organism.

[Lipoic acid biosynthesis, plants and bacteria, octanoyl-ACP => dihydrolipoyl-E2/H (module M00881, complete in this genome)]
3) From the substrate of step 1: Octanoyl-[acp] <=> [Glycine cleavage system H]-N6-octanoyl-L-lysine. Octanoyl-[acp] + Glycine cleavage system H <=> [Glycine cleavage system H]-N6-octanoyl-L-lysine + Acyl-carrier protein (R12428, EC 2.3.1.181). Catalysed by lipoyl(octanoyl) transferase: lipB.
4) [Glycine cleavage system H]-N6-octanoyl-L-lysine <=> Dihydrolipoylprotein. [Glycine cleavage system H]-N6-octanoyl-L-lysine + [Fe-S] cluster scaffold protein carrying a [4Fe-4S]2+ cluster + 2 S-Adenosyl-L-methionine + 2 Reduced [2Fe-2S] ferredoxin + 8 H+ <=> Dihydrolipoylprotein + [Fe-S] cluster scaffold protein + 2 Hydrogen sulfide + 4 Fe2+ + 2 L-Methionine + 2 5'-Deoxyadenosine + 2 Oxidized [2Fe-2S] ferredoxin (R12424, EC 2.8.1.8). Catalysed by lipoyl synthase: lipA.

[Hydroxyproline degradation, trans-4-hydroxy-L-proline => 2-oxoglutarate (module M00948, complete in this genome)]
1) Hydroxyproline <=> cis-4-Hydroxy-D-proline (R03296, EC 5.1.1.8). Catalysed by 4-hydroxyproline epimerase: J5X90_13155.
2) cis-4-Hydroxy-D-proline <=> 1-Pyrroline-4-hydroxy-2-carboxylate. cis-4-Hydroxy-D-proline + Acceptor <=> 1-Pyrroline-4-hydroxy-2-carboxylate + Reduced acceptor (R11428, EC 1.5.99.-). Catalysed by D-hydroxyproline dehydrogenase: J5X90_13145.
3) 1-Pyrroline-4-hydroxy-2-carboxylate <=> 2,5-Dioxopentanoate. 1-Pyrroline-4-hydroxy-2-carboxylate + H2O <=> 2,5-Dioxopentanoate + Ammonia (R02280, EC 3.5.4.22). Catalysed by 1-pyrroline-4-hydroxy-2-carboxylate deaminase: J5X90_13150.
4) 2,5-Dioxopentanoate <=> 2-Oxoglutarate. 2,5-Dioxopentanoate + NADP+ + H2O <=> 2-Oxoglutarate + NADPH + H+ (R00264, EC 1.2.1.26). Catalysed by 2,5-dioxopentanoate dehydrogenase: J5X90_13160.

[UDP-ManNAc3NAcA biosynthesis, UDP-GlcNAc => UDP-ManNAc3NAcA (module M01035, complete in this genome)]
1) UDP-N-acetyl-alpha-D-glucosamine <=> UDP-N-acetyl-2-amino-2-deoxy-D-glucuronate. UDP-N-acetyl-alpha-D-glucosamine + 2 NAD+ + H2O <=> UDP-N-acetyl-2-amino-2-deoxy-D-glucuronate + 2 NADH + 2 H+ (R00421, EC 1.1.1.136). Catalysed by UDP-N-acetyl-D-glucosamine/UDP-N-acetyl-D-galactosamine dehydrogenase: tviB (J5X90_03265), J5X90_03385.
2) UDP-N-acetyl-2-amino-2-deoxy-D-glucuronate <=> UDP-2-acetamido-2-deoxy-alpha-D-ribo-hex-3-uluronate. UDP-N-acetyl-2-amino-2-deoxy-D-glucuronate + NAD+ <=> UDP-2-acetamido-2-deoxy-alpha-D-ribo-hex-3-uluronate + NADH + H+ (R10140, EC 1.1.1.335). Catalysed by UDP-N-acetyl-2-amino-2-deoxyglucuronate dehydrogenase: J5X90_03255, J5X90_03345.
3) UDP-2-acetamido-2-deoxy-alpha-D-ribo-hex-3-uluronate <=> UDP-2-acetamido-3-amino-2,3-dideoxy-alpha-D-glucuronate. Reaction R10141. No gene is listed for this step.
4) UDP-2-acetamido-3-amino-2,3-dideoxy-alpha-D-glucuronate <=> UDP-2,3-diacetamido-2,3-dideoxy-alpha-D-glucuronate. Acetyl-CoA + UDP-2-acetamido-3-amino-2,3-dideoxy-alpha-D-glucuronate <=> CoA + UDP-2,3-diacetamido-2,3-dideoxy-alpha-D-glucuronate (R10100, EC 2.3.1.201). Catalysed by UDP-2-acetamido-3-amino-2,3-dideoxy-glucuronate N-acetyltransferase: J5X90_03250, J5X90_03340.
5) UDP-2,3-diacetamido-2,3-dideoxy-alpha-D-glucuronate <=> UDP-2,3-diacetamido-2,3-dideoxy-alpha-D-mannuronate (R09600, EC 5.1.3.23). Catalysed by UDP-GlcNAc3NAcA epimerase: wecB (J5X90_03260).

[UDP-MurNAc biosynthesis, anhMurNAc => UDP-MurNAc (module M00996, complete in this genome)]
1) 1,6-Anhydro-N-acetyl-beta-muramate <=> N-Acetylmuramic acid 6-phosphate. ATP + 1,6-Anhydro-N-acetyl-beta-muramate + H2O <=> ADP + N-Acetylmuramic acid 6-phosphate (R12755, EC 2.7.1.170). Catalysed by anhydro-N-acetylmuramic acid kinase: J5X90_19875.
2) N-Acetylmuramic acid 6-phosphate <=> N-Acetylmuramate. N-Acetylmuramic acid 6-phosphate + H2O <=> N-Acetylmuramate + Orthophosphate (R11785, EC 3.1.3.105). Catalysed by N-acetyl-D-muramate 6-phosphate phosphatase: J5X90_15280.
3) N-Acetylmuramate <=> N-Acetylmuramic acid alpha-1-phosphate. N-Acetylmuramate + ATP <=> N-Acetylmuramic acid alpha-1-phosphate + ADP (R11024, EC 2.7.1.221). Catalysed by N-acetylmuramate 1-kinase: J5X90_18390.
4) N-Acetylmuramic acid alpha-1-phosphate <=> UDP-N-acetylmuramate. N-Acetylmuramic acid alpha-1-phosphate + UTP <=> UDP-N-acetylmuramate + Diphosphate (R11025, EC 2.7.7.99). Catalysed by N-acetyl-alpha-D-muramate 1-phosphate uridylyltransferase: J5X90_18385.

[Serine biosynthesis, glycerate-3P => serine (module M00020, complete in this genome)]
1) 3-Phospho-D-glycerate <=> 3-Phosphonooxypyruvate. 3-Phospho-D-glycerate + NAD+ <=> 3-Phosphonooxypyruvate + NADH + H+ (R01513, EC 1.1.1.95). Catalysed by D-3-phosphoglycerate dehydrogenase / 2-oxoglutarate reductase: serA (J5X90_09250).
2) 3-Phosphonooxypyruvate <=> O-Phospho-L-serine. O-Phospho-L-serine + 2-Oxoglutarate <=> 3-Phosphonooxypyruvate + L-Glutamate (R04173, EC 2.6.1.52). Catalysed by phosphoserine aminotransferase: serC.
3) O-Phospho-L-serine <=> L-Serine. O-Phospho-L-serine + H2O <=> L-Serine + Orthophosphate (R00582, EC 3.1.3.3). Catalysed by phosphoserine phosphatase: serB (J5X90_01535).

[Proline biosynthesis, glutamate => proline (module M00015, complete in this genome)]
1) L-Glutamate <=> L-Glutamyl 5-phosphate. ATP + L-Glutamate <=> ADP + L-Glutamyl 5-phosphate (R00239, EC 2.7.2.11). Catalysed by glutamate 5-kinase: proB (J5X90_02085), proB (J5X90_08570).
2) L-Glutamyl 5-phosphate <=> L-Glutamate 5-semialdehyde. L-Glutamate 5-semialdehyde + Orthophosphate + NADP+ <=> L-Glutamyl 5-phosphate + NADPH + H+ (R03313, EC 1.2.1.41). Catalysed by glutamate-5-semialdehyde dehydrogenase: J5X90_02080.
3) L-Glutamate 5-semialdehyde <=> (S)-1-Pyrroline-5-carboxylate. L-Glutamate 5-semialdehyde <=> (S)-1-Pyrroline-5-carboxylate + H2O (R03314). Non-enzymatic.
4) (S)-1-Pyrroline-5-carboxylate <=> L-Proline. L-Proline + NADP+ <=> (S)-1-Pyrroline-5-carboxylate + NADPH + H+ (R01251, EC 1.5.1.2). Catalysed by pyrroline-5-carboxylate reductase: J5X90_08890.

[Betaine biosynthesis, choline => betaine (module M00555, complete in this genome)]
1) Choline <=> Betaine aldehyde. Choline + Acceptor <=> Betaine aldehyde + Reduced acceptor (R01025, EC 1.1.99.1). Catalysed by choline dehydrogenase: betA (J5X90_19110).
2) Betaine aldehyde <=> Betaine. Betaine aldehyde + NAD+ + H2O <=> Betaine + NADH + 2 H+ (R02565, EC 1.2.1.8). Catalysed by betaine-aldehyde dehydrogenase: betB (J5X90_19105). Alternatively: Betaine aldehyde + NADP+ + H2O <=> Betaine + NADPH + 2 H+ (R02566, EC 1.2.1.8). Catalysed by betaine-aldehyde dehydrogenase: betB.

[Phosphatidylethanolamine (PE) biosynthesis, PA => PS => PE (module M00093, complete in this genome)]
1) Phosphatidate <=> CDP-diacylglycerol. CTP + Phosphatidate <=> Diphosphate + CDP-diacylglycerol (R01799, EC 2.7.7.41). Catalysed by phosphatidate cytidylyltransferase: J5X90_12045.
2) CDP-diacylglycerol <=> Phosphatidylserine. CDP-diacylglycerol + L-Serine <=> CMP + Phosphatidylserine (R01800, EC 2.7.8.8). Catalysed by CDP-diacylglycerol---serine O-phosphatidyltransferase: pssA (J5X90_13675).
3) Phosphatidylserine <=> Phosphatidylethanolamine. Phosphatidylserine <=> Phosphatidylethanolamine + CO2 (R02055, EC 4.1.1.65). Catalysed by phosphatidylserine decarboxylase: psd (J5X90_06815), J5X90_15750.

[Arginine biosynthesis, ornithine => arginine (module M00844, complete in this genome)]
1) Carbamoyl phosphate + L-Ornithine <=> L-Citrulline. Carbamoyl phosphate + L-Ornithine <=> Orthophosphate + L-Citrulline (R01398, EC 2.1.3.3). Catalysed by ornithine carbamoyltransferase: J5X90_08075.
2) L-Citrulline + L-Aspartate <=> N-(L-Arginino)succinate. ATP + L-Citrulline + L-Aspartate <=> AMP + Diphosphate + N-(L-Arginino)succinate (R01954, EC 6.3.4.5). Catalysed by argininosuccinate synthase: J5X90_08080.
3) N-(L-Arginino)succinate <=> L-Arginine + Fumarate. N-(L-Arginino)succinate <=> Fumarate + L-Arginine (R01086, EC 4.3.2.1). Catalysed by argininosuccinate lyase / amino-acid N-acetyltransferase: argH.

[UDP-QuiNAc biosynthesis, UDP-GlcNAc => UDP-QuiNAc (module M01009, complete in this genome)]
1) UDP-N-acetyl-alpha-D-glucosamine <=> UDP-2-acetamido-4-dehydro-2,6-dideoxyglucose. UDP-N-acetyl-alpha-D-glucosamine <=> UDP-2-acetamido-4-dehydro-2,6-dideoxyglucose + H2O (R10266, EC 4.2.1.135). Catalysed by UDP-N-acetylglucosamine 4,6-dehydratase: J5X90_03165.
2) UDP-2-acetamido-4-dehydro-2,6-dideoxyglucose <=> UDP-2-acetamido-2,6-dideoxy-alpha-D-glucose. UDP-2-acetamido-4-dehydro-2,6-dideoxyglucose + NADPH + H+ <=> UDP-2-acetamido-2,6-dideoxy-alpha-D-glucose + NADP+ (R12556, EC 1.1.1.426). Catalysed by UDP-N-acetyl-alpha-D-quinovosamine dehydrogenase: J5X90_03190. Alternatively: UDP-2-acetamido-4-dehydro-2,6-dideoxyglucose + NADH + H+ <=> UDP-2-acetamido-2,6-dideoxy-alpha-D-glucose + NAD+ (R12760, EC 1.1.1.426). Catalysed by UDP-N-acetyl-alpha-D-quinovosamine dehydrogenase: J5X90_03190.

[Cysteine biosynthesis, serine => cysteine (module M00021, complete in this genome)]
1) L-Serine <=> O-Acetyl-L-serine. L-Serine + Acetyl-CoA <=> O-Acetyl-L-serine + CoA (R00586, EC 2.3.1.30). Catalysed by serine O-acetyltransferase: cysE (J5X90_02645).
2) O-Acetyl-L-serine + Hydrogen sulfide <=> L-Cysteine. O-Acetyl-L-serine + Hydrogen sulfide <=> L-Cysteine + Acetate (R00897, EC 2.5.1.47). Catalysed by cysteine synthase: cysK (J5X90_12840).

[Glutathione biosynthesis, glutamate => glutathione (module M00118, complete in this genome)]
1) L-Glutamate <=> gamma-L-Glutamyl-L-cysteine. ATP + L-Glutamate + L-Cysteine <=> ADP + Orthophosphate + gamma-L-Glutamyl-L-cysteine (R00894, EC 6.3.2.2). Catalysed by glutamate---cysteine ligase: J5X90_17875.
2) gamma-L-Glutamyl-L-cysteine <=> Glutathione. ATP + gamma-L-Glutamyl-L-cysteine + Glycine <=> ADP + Orthophosphate + Glutathione (R00497, EC 6.3.2.3). Catalysed by glutathione synthase: gshB (J5X90_08925), gshB (J5X90_09490).

[Phosphate acetyltransferase-acetate kinase pathway, acetyl-CoA => acetate (module M00579, complete in this genome)]
1) Acetyl-CoA <=> Acetyl phosphate. Acetyl-CoA + Orthophosphate <=> CoA + Acetyl phosphate (R00230, EC 2.3.1.8). Catalysed by phosphate acetyltransferase: pta (J5X90_16370).
2) Acetyl phosphate <=> Acetate. ATP + Acetate <=> ADP + Acetyl phosphate (R00315, EC 2.7.2.1). Catalysed by acetate kinase: J5X90_16365.

[Proline degradation, proline => glutamate (module M00970, complete in this genome)]
1) L-Proline <=> (S)-1-Pyrroline-5-carboxylate. L-Proline + Quinone <=> (S)-1-Pyrroline-5-carboxylate + Hydroquinone (R01253, EC 1.5.5.2). Catalysed by RHH-type transcriptional regulator, proline utilization regulon repressor / proline dehydrogenase / delta 1-pyrroline-5-carboxylate dehydrogenase: putA (J5X90_09605).
2) (S)-1-Pyrroline-5-carboxylate <=> L-Glutamate 5-semialdehyde. L-Glutamate 5-semialdehyde <=> (S)-1-Pyrroline-5-carboxylate + H2O (R03314). Non-enzymatic.
3) L-Glutamate 5-semialdehyde <=> L-Glutamate. L-Glutamate 5-semialdehyde + NADP+ + H2O <=> L-Glutamate + NADPH + H+ (R13148, EC 1.2.1.88). Catalysed by RHH-type transcriptional regulator, proline utilization regulon repressor / proline dehydrogenase / delta 1-pyrroline-5-carboxylate dehydrogenase: putA.

[UDP-Galf biosynthesis, UDP-Glc => UDP-Galf (module M01004, complete in this genome)]
1) UDP-glucose <=> UDP-alpha-D-galactose (R00291, EC 5.1.3.2). Catalysed by UDP-glucose 4-epimerase: J5X90_03240, J5X90_03330, galE (J5X90_03650), J5X90_14410.
2) UDP-alpha-D-galactose <=> UDP-alpha-D-galactofuranose (R00505, EC 5.4.99.9). Catalysed by UDP-galactopyranose mutase: glf (J5X90_23105).

[Reductive pentose phosphate cycle (Calvin cycle) (module M00165, partly present)]
1) CO2 + D-Ribulose 1,5-bisphosphate <=> 3-Phospho-D-glycerate. Reaction R00024. No gene is listed for this step.
2) 3-Phospho-D-glycerate <=> 3-Phospho-D-glyceroyl phosphate. Reaction R01512 (J5X90_02775), as in step 7 of module M00001.
3) 3-Phospho-D-glyceroyl phosphate <=> D-Glyceraldehyde 3-phosphate. Reaction R01061 (J5X90_13240, gap), as in step 6 of module M00001.
4) D-Glyceraldehyde 3-phosphate <=> Glycerone phosphate. Reaction R01015 (J5X90_12780), as in step 5 of module M00001.
5) D-Glyceraldehyde 3-phosphate + Glycerone phosphate <=> D-Fructose 1,6-bisphosphate. Reaction R01068 (fba), as in step 4 of module M00001.
6) D-Fructose 1,6-bisphosphate <=> D-Fructose 6-phosphate. Reaction R00762 (J5X90_08025), as in step 8 of module M00003.
7) D-Fructose 6-phosphate + D-Glyceraldehyde 3-phosphate <=> D-Erythrose 4-phosphate + D-Xylulose 5-phosphate. Reaction R01067 (tkt), as in step 8 of module M00004.
8) D-Erythrose 4-phosphate + Glycerone phosphate <=> Sedoheptulose 1,7-bisphosphate. Sedoheptulose 1,7-bisphosphate <=> Glycerone phosphate + D-Erythrose 4-phosphate (R01829, EC 4.1.2.13). Catalysed by fructose-bisphosphate aldolase, class II: fba.
9) From the product of step 7: D-Erythrose 4-phosphate + D-Fructose 6-phosphate <=> Sedoheptulose 7-phosphate + D-Glyceraldehyde 3-phosphate. Reaction R08575 (tal), as in step 7 of module M00004.
10) From the product of step 8: Sedoheptulose 1,7-bisphosphate <=> Sedoheptulose 7-phosphate. Reaction R01845. No gene is listed for this step.
11) Sedoheptulose 7-phosphate + D-Glyceraldehyde 3-phosphate <=> D-Ribose 5-phosphate + D-Xylulose 5-phosphate. Reaction R01641 (tkt), as in step 6 of module M00004.
12) D-Ribose 5-phosphate <=> D-Ribulose 5-phosphate. Reaction R01056 (rpiA), as in step 5 of module M00004.
13) From the product of step 11: D-Xylulose 5-phosphate <=> D-Ribulose 5-phosphate. Reaction R01529 (rpe), as in step 4 of module M00004.
14) D-Ribulose 5-phosphate <=> D-Ribulose 1,5-bisphosphate. ATP + D-Ribulose 5-phosphate <=> ADP + D-Ribulose 1,5-bisphosphate (R01523, EC 2.7.1.19). Catalysed by phosphoribulokinase: J5X90_03660.

[Methionine salvage pathway (module M00034, partly present)]
1) L-Methionine <=> S-Adenosyl-L-methionine. Orthophosphate + Diphosphate + S-Adenosyl-L-methionine <=> ATP + L-Methionine + H2O (R00177, EC 2.5.1.6). Catalysed by S-adenosylmethionine synthetase: J5X90_06035, metK (J5X90_18475).
2) S-Adenosyl-L-methionine <=> S-Adenosylmethioninamine. Reaction R00178 (speD), as in step 3 of module M00133.
3) S-Adenosylmethioninamine <=> 5'-Methylthioadenosine. Reaction R01920 (J5X90_03770, J5X90_04010, speE, J5X90_22225), as in step 4 of module M00133.
4) 5'-Methylthioadenosine <=> 5-Methylthio-D-ribose. 5'-Methylthioadenosine + H2O <=> Adenine + 5-Methylthio-D-ribose (R01401, EC 3.2.2.9). Catalysed by adenosylhomocysteine nucleosidase: mtnN (J5X90_03045).
5) 5-Methylthio-D-ribose <=> S-Methyl-5-thio-D-ribose 1-phosphate. ATP + 5-Methylthio-D-ribose <=> ADP + S-Methyl-5-thio-D-ribose 1-phosphate (R04143, EC 2.7.1.100). Catalysed by 5-methylthioribose kinase: mtnK (J5X90_04755).
  Alternative to steps 4-5: 5'-Methylthioadenosine <=> S-Methyl-5-thio-D-ribose 1-phosphate. 5'-Methylthioadenosine + Orthophosphate <=> Adenine + S-Methyl-5-thio-D-ribose 1-phosphate (R01402, EC 2.4.2.28). Catalysed by purine-nucleoside/S-methyl-5'-thioadenosine phosphorylase / adenosine deaminase: pgeF (J5X90_17890).
6) S-Methyl-5-thio-D-ribose 1-phosphate <=> S-Methyl-5-thio-D-ribulose 1-phosphate (R04420, EC 5.3.1.23). Catalysed by methylthioribose-1-phosphate isomerase: mtnA (J5X90_04750).
7) S-Methyl-5-thio-D-ribulose 1-phosphate <=> 2,3-Diketo-5-methylthiopentyl-1-phosphate. S-Methyl-5-thio-D-ribulose 1-phosphate <=> 2,3-Diketo-5-methylthiopentyl-1-phosphate + H2O (R07392, EC 4.2.1.109). Catalysed by methylthioribulose-1-phosphate dehydratase: J5X90_04735.
8) 2,3-Diketo-5-methylthiopentyl-1-phosphate <=> 2-Hydroxy-3-keto-5-methylthiopentenyl-1-phosphate. Reaction R07393. No gene is listed for this step.
9) 2-Hydroxy-3-keto-5-methylthiopentenyl-1-phosphate <=> 1,2-Dihydroxy-5-(methylthio)pent-1-en-3-one. Reaction R07394. No gene is listed for this step.
  Alternative to steps 8-9: 2,3-Diketo-5-methylthiopentyl-1-phosphate <=> 1,2-Dihydroxy-5-(methylthio)pent-1-en-3-one. 2,3-Diketo-5-methylthiopentyl-1-phosphate + H2O <=> 1,2-Dihydroxy-5-(methylthio)pent-1-en-3-one + Orthophosphate (R07395, EC 3.1.3.77). Catalysed by enolase-phosphatase E1: mtnC (J5X90_04740).
10) 1,2-Dihydroxy-5-(methylthio)pent-1-en-3-one <=> 4-Methylthio-2-oxobutanoic acid. 1,2-Dihydroxy-5-(methylthio)pent-1-en-3-one + Oxygen <=> 4-Methylthio-2-oxobutanoic acid + Formate (R07364, EC 1.13.11.54). Catalysed by 1,2-dihydroxy-3-keto-5-methylthiopentene dioxygenase: J5X90_04745.
11) 4-Methylthio-2-oxobutanoic acid => L-Methionine. Reaction R07396 or R12507. No gene is listed for this step.

[KDO2-lipid A biosynthesis, Raetz pathway, LpxL-LpxM type (module M00060, partly present)]
1) UDP-N-acetyl-alpha-D-glucosamine <=> UDP-3-O-(3-hydroxytetradecanoyl)-N-acetylglucosamine. (3R)-3-Hydroxytetradecanoyl-[acyl-carrier protein] + UDP-N-acetyl-alpha-D-glucosamine <=> Acyl-carrier protein + UDP-3-O-(3-hydroxytetradecanoyl)-N-acetylglucosamine (R04567, EC 2.3.1.129). Catalysed by UDP-N-acetylglucosamine acyltransferase: lpxA (J5X90_12080).
2) UDP-3-O-(3-hydroxytetradecanoyl)-N-acetylglucosamine <=> UDP-3-O-(3-hydroxytetradecanoyl)-D-glucosamine. UDP-3-O-(3-hydroxytetradecanoyl)-N-acetylglucosamine + H2O <=> UDP-3-O-(3-hydroxytetradecanoyl)-D-glucosamine + Acetate (R04587, EC 3.5.1.108). Catalysed by UDP-3-O-[3-hydroxymyristoyl] N-acetylglucosamine deacetylase: lpxC (J5X90_03445).
3) UDP-3-O-(3-hydroxytetradecanoyl)-D-glucosamine <=> UDP-2,3-bis(3-hydroxytetradecanoyl)glucosamine. UDP-3-O-(3-hydroxytetradecanoyl)-D-glucosamine + (3R)-3-Hydroxytetradecanoyl-[acyl-carrier protein] <=> UDP-2,3-bis(3-hydroxytetradecanoyl)glucosamine + Acyl-carrier protein (R04550, EC 2.3.1.191). Catalysed by UDP-3-O-[3-hydroxymyristoyl] glucosamine N-acyltransferase: lpxD (J5X90_12070).
4) UDP-2,3-bis(3-hydroxytetradecanoyl)glucosamine <=> Lipid X. UDP-2,3-bis(3-hydroxytetradecanoyl)glucosamine + H2O <=> UMP + Lipid X (R04549, EC 3.6.1.54). Catalysed by UDP-2,3-diacylglucosamine hydrolase: J5X90_00165.
5) UDP-2,3-bis(3-hydroxytetradecanoyl)glucosamine + Lipid X <=> Lipid A disaccharide. UDP-2,3-bis(3-hydroxytetradecanoyl)glucosamine + Lipid X <=> UDP + Lipid A disaccharide (R04606, EC 2.4.1.182). Catalysed by lipid-A-disaccharide synthase: lpxB (J5X90_12085).
6) Lipid A disaccharide <=> 2,3,2'3'-Tetrakis(3-hydroxytetradecanoyl)-D-glucosaminyl-1,6-beta-D-glucosamine 1,4'-bisphosphate. ATP + Lipid A disaccharide <=> ADP + 2,3,2'3'-Tetrakis(3-hydroxytetradecanoyl)-D-glucosaminyl-1,6-beta-D-glucosamine 1,4'-bisphosphate (R04657, EC 2.7.1.130). Catalysed by tetraacyldisaccharide 4'-kinase: J5X90_16105.
7) 2,3,2'3'-Tetrakis(3-hydroxytetradecanoyl)-D-glucosaminyl-1,6-beta-D-glucosamine 1,4'-bisphosphate <=> 3-Deoxy-D-manno-octulosonyl-lipid IV(A). 2,3,2'3'-Tetrakis(3-hydroxytetradecanoyl)-D-glucosaminyl-1,6-beta-D-glucosamine 1,4'-bisphosphate + CMP-3-deoxy-D-manno-octulosonate <=> 3-Deoxy-D-manno-octulosonyl-lipid IV(A) + CMP (R04658, EC 2.4.99.12). Catalysed by 3-deoxy-D-manno-octulosonic-acid transferase: waaA (J5X90_09090).
8) 3-Deoxy-D-manno-octulosonyl-lipid IV(A) <=> KDO2-lipid IVA. 3-Deoxy-D-manno-octulosonyl-lipid IV(A) + CMP-3-deoxy-D-manno-octulosonate <=> KDO2-lipid IVA + CMP (R05074, EC 2.4.99.13). Catalysed by 3-deoxy-D-manno-octulosonic-acid transferase: waaA.
9) KDO2-lipid IVA <=> Lauroyl-KDO2-lipid IV(A). Dodecanoyl-[acyl-carrier protein] + KDO2-lipid IVA <=> Lauroyl-KDO2-lipid IV(A) + Acyl-carrier protein (R05146, EC 2.3.1.241). Catalysed by Kdo2-lipid IVA lauroyltransferase/acyltransferase: lpxL (J5X90_08955).
10) Lauroyl-KDO2-lipid IV(A) <=> KDO2-lipid A. Reaction R05075. No gene is listed for this step.

[Reductive citrate cycle (Arnon-Buchanan cycle) (module M00173, partly present)]
1) Acetyl-CoA <=> Pyruvate. Reaction R01196 or R10866. No gene is listed for this step.
2) Pyruvate <=> Phosphoenolpyruvate. ATP + Pyruvate + H2O <=> AMP + Phosphoenolpyruvate + Orthophosphate (R00199, EC 2.7.9.2). Catalysed by pyruvate, water dikinase: J5X90_05260, ppsA (J5X90_19720).
3) Phosphoenolpyruvate <=> Oxaloacetate. Orthophosphate + Oxaloacetate <=> H2O + Phosphoenolpyruvate + CO2 (R00345, EC 4.1.1.31). Catalysed by phosphoenolpyruvate carboxylase: ppc (J5X90_20505).
4) Oxaloacetate <=> (S)-Malate. Reaction R00342 (mdh), as in step 10 of module M00009.
5) (S)-Malate <=> Fumarate. Reaction R01082 (J5X90_16750, J5X90_05720), as in step 9 of module M00009.
6) Fumarate <=> Succinate. Reaction R02164 (sdhA, J5X90_16050, sdhC, sdhD), as in step 8 of module M00009.
7) Succinate <=> Succinyl-CoA. Reaction R00405 (sucD, sucC), as in step 7 of module M00009.
8) Succinyl-CoA <=> 2-Oxoglutarate. Reaction R01197. No gene is listed for this step.
9) 2-Oxoglutarate <=> Isocitrate. Reaction R00267 (J5X90_13635), as in step 3 of module M00009.
10) Isocitrate <=> cis-Aconitate. Reaction R01900 (acnB, J5X90_15600), as in step 2 of module M00009.
11) cis-Aconitate <=> Citrate. Reaction R01325 (acnB, J5X90_15600), as in step 2 of module M00009.
12) Citrate <=> (3S)-Citryl-CoA. Reaction R01322. No gene is listed for this step.
13) (3S)-Citryl-CoA <=> Oxaloacetate + Acetyl-CoA. Reaction R00354. No gene is listed for this step.

[Pimeloyl-ACP biosynthesis, BioC-BioH pathway, malonyl-ACP => pimeloyl-ACP (module M00572, partly present)]
1) Malonyl-[acyl-carrier protein] <=> Malonyl-[acp] methyl ester. S-Adenosyl-L-methionine + Malonyl-[acyl-carrier protein] <=> S-Adenosyl-L-homocysteine + Malonyl-[acp] methyl ester (R09543, EC 2.1.1.197). Catalysed by malonyl-CoA O-methyltransferase: J5X90_15160.
2) Malonyl-[acp] methyl ester <=> 3-Ketoglutaryl-[acp] methyl ester. Malonyl-[acp] methyl ester + Malonyl-[acyl-carrier protein] <=> 3-Ketoglutaryl-[acp] methyl ester + CO2 + Acyl-carrier protein (R10115, EC 2.3.1.179, 2.3.1.41). Catalysed by 3-oxoacyl-[acyl-carrier-protein] synthase I: fabB; 3-oxoacyl-[acyl-carrier-protein] synthase II: fabF.
3) 3-Ketoglutaryl-[acp] methyl ester <=> 3-Hydroxyglutaryl-[acp] methyl ester. 3-Ketoglutaryl-[acp] methyl ester + NADPH + H+ <=> 3-Hydroxyglutaryl-[acp] methyl ester + NADP+ (R10116, EC 1.1.1.100). Catalysed by 3-oxoacyl-[acyl-carrier protein] reductase: J5X90_07500, J5X90_16135, fabG.
4) 3-Hydroxyglutaryl-[acp] methyl ester <=> Enoylglutaryl-[acp] methyl ester. 3-Hydroxyglutaryl-[acp] methyl ester <=> Enoylglutaryl-[acp] methyl ester + H2O (R10117, EC 4.2.1.59). Catalysed by 3-hydroxyacyl-[acyl-carrier-protein] dehydratase: fabZ.
5) Enoylglutaryl-[acp] methyl ester <=> Glutaryl-[acp] methyl ester. Reaction R10118. No gene is listed for this step.
6) Glutaryl-[acp] methyl ester <=> 3-Ketopimeloyl-[acp] methyl ester. Glutaryl-[acp] methyl ester + Malonyl-[acyl-carrier protein] <=> 3-Ketopimeloyl-[acp] methyl ester + CO2 + Acyl-carrier protein (R10119, EC 2.3.1.179, 2.3.1.41). Catalysed by 3-oxoacyl-[acyl-carrier-protein] synthase I: fabB; 3-oxoacyl-[acyl-carrier-protein] synthase II: fabF.
7) 3-Ketopimeloyl-[acp] methyl ester <=> 3-Hydroxypimeloyl-[acp] methyl ester. 3-Ketopimeloyl-[acp] methyl ester + NADPH + H+ <=> 3-Hydroxypimeloyl-[acp] methyl ester + NADP+ (R10120, EC 1.1.1.100). Catalysed by 3-oxoacyl-[acyl-carrier protein] reductase: J5X90_07500, J5X90_16135, fabG.
8) 3-Hydroxypimeloyl-[acp] methyl ester <=> Enoylpimeloyl-[acp] methyl ester. 3-Hydroxypimeloyl-[acp] methyl ester <=> Enoylpimeloyl-[acp] methyl ester + H2O (R10121, EC 4.2.1.59). Catalysed by 3-hydroxyacyl-[acyl-carrier-protein] dehydratase: fabZ.
9) Enoylpimeloyl-[acp] methyl ester <=> Pimeloyl-[acyl-carrier protein] methyl ester. Reaction R10122. No gene is listed for this step.
10) Pimeloyl-[acyl-carrier protein] methyl ester <=> Pimeloyl-[acyl-carrier protein]. Pimeloyl-[acyl-carrier protein] methyl ester + H2O <=> Pimeloyl-[acyl-carrier protein] + Methanol (R09725, EC 3.1.1.85). Catalysed by pimeloyl-[acyl-carrier protein] methyl ester esterase: bioH (J5X90_07210).

[C5 isoprenoid biosynthesis, non-mevalonate pathway (module M00096, partly present)]
1) D-Glyceraldehyde 3-phosphate + Pyruvate <=> 1-Deoxy-D-xylulose 5-phosphate. Pyruvate + D-Glyceraldehyde 3-phosphate <=> 1-Deoxy-D-xylulose 5-phosphate + CO2 (R05636, EC 2.2.1.7). Catalysed by 1-deoxy-D-xylulose-5-phosphate synthase: dxs (J5X90_09565).
2) 1-Deoxy-D-xylulose 5-phosphate <=> 2-C-Methyl-D-erythritol 4-phosphate. Reaction R05688. No gene is listed for this step.
3) 2-C-Methyl-D-erythritol 4-phosphate <=> 4-(Cytidine 5'-diphospho)-2-C-methyl-D-erythritol. 2-C-Methyl-D-erythritol 4-phosphate + CTP <=> 4-(Cytidine 5'-diphospho)-2-C-methyl-D-erythritol + Diphosphate (R05633, EC 2.7.7.60). Catalysed by 2-C-methyl-D-erythritol 4-phosphate cytidylyltransferase: ispD (J5X90_02490).
4) 4-(Cytidine 5'-diphospho)-2-C-methyl-D-erythritol <=> 2-Phospho-4-(cytidine 5'-diphospho)-2-C-methyl-D-erythritol. 4-(Cytidine 5'-diphospho)-2-C-methyl-D-erythritol + ATP <=> 2-Phospho-4-(cytidine 5'-diphospho)-2-C-methyl-D-erythritol + ADP (R05634, EC 2.7.1.148). Catalysed by 4-diphosphocytidyl-2-C-methyl-D-erythritol kinase: ispE (J5X90_09750).
5) 2-Phospho-4-(cytidine 5'-diphospho)-2-C-methyl-D-erythritol <=> 2-C-Methyl-D-erythritol 2,4-cyclodiphosphate. 2-Phospho-4-(cytidine 5'-diphospho)-2-C-methyl-D-erythritol <=> 2-C-Methyl-D-erythritol 2,4-cyclodiphosphate + CMP (R05637, EC 4.6.1.12). Catalysed by 2-C-methyl-D-erythritol 2,4-cyclodiphosphate synthase: ispF (J5X90_02485).
6) 2-C-Methyl-D-erythritol 2,4-cyclodiphosphate <=> 1-Hydroxy-2-methyl-2-butenyl 4-diphosphate. 2-C-Methyl-D-erythritol 2,4-cyclodiphosphate + 2 Reduced ferredoxin <=> 1-Hydroxy-2-methyl-2-butenyl 4-diphosphate + H2O + 2 Oxidized ferredoxin (R08689, EC 1.17.7.1). Catalysed by (E)-4-hydroxy-3-methylbut-2-enyl-diphosphate synthase: ispG (J5X90_02210). Alternatively: 1-Hydroxy-2-methyl-2-butenyl 4-diphosphate + H2O + Oxidized flavodoxin <=> 2-C-Methyl-D-erythritol 2,4-cyclodiphosphate + Reduced flavodoxin (R10859, EC 1.17.7.3). Catalysed by (E)-4-hydroxy-3-methylbut-2-enyl-diphosphate synthase: ispG.
7) 1-Hydroxy-2-methyl-2-butenyl 4-diphosphate <=> Isopentenyl diphosphate. 1-Hydroxy-2-methyl-2-butenyl 4-diphosphate + 2 Reduced ferredoxin + 2 H+ <=> Isopentenyl diphosphate + 2 Oxidized ferredoxin + H2O (R05884, EC 1.17.7.4). Catalysed by 4-hydroxy-3-methylbut-2-en-1-yl diphosphate reductase: ispH (J5X90_17955).
8) Isopentenyl diphosphate <=> Dimethylallyl diphosphate. Reaction R01123. No gene is listed for this step.

[Thiamine biosynthesis, prokaryotes, AIR (+ DXP/glycine) => TMP/TPP (module M00895, partly present)]
1) Sulfur-carrier protein <=> Adenylyl-[sulfur-carrier protein]. Reaction R07459. No gene is listed for this step.
2) Adenylyl-[sulfur-carrier protein] <=> Thiocarboxy-[sulfur-carrier protein]. [Enzyme]-S-sulfanylcysteine + Adenylyl-[sulfur-carrier protein] + Reduced acceptor <=> AMP + Thiocarboxy-[sulfur-carrier protein] + [Enzyme]-cysteine + Acceptor (R07461, EC 2.8.1.4). Catalysed by tRNA uracil 4-sulfurtransferase: thiI (J5X90_08105).
3) New starting compound: Glycine <=> Iminoglycine. Glycine + Oxygen <=> Iminoglycine + Hydrogen peroxide (R07463, EC 1.4.3.19). Catalysed by glycine oxidase: J5X90_06790.
4) 1-Deoxy-D-xylulose 5-phosphate + Iminoglycine + Thiocarboxy-[sulfur-carrier protein] <=> 2-[(2R,5Z)-2-Carboxy-4-methylthiazol-5(2H)-ylidene]ethyl phosphate. 1-Deoxy-D-xylulose 5-phosphate + Iminoglycine + Thiocarboxy-[sulfur-carrier protein] <=> 2-[(2R,5Z)-2-Carboxy-4-methylthiazol-5(2H)-ylidene]ethyl phosphate + Sulfur-carrier protein + 2 H2O (R10247, EC 2.8.1.10). Catalysed by thiazole synthase: J5X90_06800.
5) 2-[(2R,5Z)-2-Carboxy-4-methylthiazol-5(2H)-ylidene]ethyl phosphate <=> 2-(2-Carboxy-4-methylthiazol-5-yl)ethyl phosphate. Reaction R09977. No gene is listed for this step.
6) New starting compound: Aminoimidazole ribotide <=> 4-Amino-2-methyl-5-(phosphooxymethyl)pyrimidine. Aminoimidazole ribotide + S-Adenosyl-L-methionine <=> 4-Amino-2-methyl-5-(phosphooxymethyl)pyrimidine + 5'-Deoxyadenosine + L-Methionine + Formate + CO (R03472, EC 4.1.99.17). Catalysed by phosphomethylpyrimidine synthase: thiC (J5X90_06785).
7) 4-Amino-2-methyl-5-(phosphooxymethyl)pyrimidine <=> 4-Amino-5-hydroxymethyl-2-methylpyrimidine diphosphate. ATP + 4-Amino-2-methyl-5-(phosphooxymethyl)pyrimidine <=> ADP + 4-Amino-5-hydroxymethyl-2-methylpyrimidine diphosphate (R04509, EC 2.7.4.7). Catalysed by hydroxymethylpyrimidine kinase / phosphomethylpyrimidine kinase / thiamine-phosphate diphosphorylase: thiE (J5X90_06805).
8) 4-Amino-5-hydroxymethyl-2-methylpyrimidine diphosphate + 2-(2-Carboxy-4-methylthiazol-5-yl)ethyl phosphate <=> Thiamin monophosphate. 4-Amino-5-hydroxymethyl-2-methylpyrimidine diphosphate + 2-(2-Carboxy-4-methylthiazol-5-yl)ethyl phosphate <=> Thiamin monophosphate + Diphosphate + CO2 (R10712, EC 2.5.1.3). Catalysed by hydroxymethylpyrimidine kinase / phosphomethylpyrimidine kinase / thiamine-phosphate diphosphorylase: thiE.
9) Thiamin monophosphate <=> Thiamin diphosphate. ATP + Thiamin monophosphate <=> ADP + Thiamin diphosphate (R00617, EC 2.7.4.16). Catalysed by thiamine-monophosphate kinase: thiL (J5X90_00430).

[PreQ1 biosynthesis, GTP => 7-Aminomethyl-7-deazaguanine (module M00988, partly present)]
1) GTP <=> Formamidopyrimidine nucleoside triphosphate. Reaction R00428 (folE, J5X90_03035, J5X90_08660), as in step 1 of module M00126.
2) Formamidopyrimidine nucleoside triphosphate <=> 2,5-Diaminopyrimidine nucleoside triphosphate. Reaction R05046 (folE, J5X90_03035, J5X90_08660), as in step 2 of module M00126.
3) 2,5-Diaminopyrimidine nucleoside triphosphate <=> 2,5-Diamino-6-(5'-triphosphoryl-3',4'-trihydroxy-2'-oxopentyl)-amino-4-oxopyrimidine. Reaction R05048 (folE, J5X90_03035, J5X90_08660), as in step 3 of module M00126.
4) 2,5-Diamino-6-(5'-triphosphoryl-3',4'-trihydroxy-2'-oxopentyl)-amino-4-oxopyrimidine <=> 7,8-Dihydroneopterin 3'-triphosphate. Reaction R04639 (folE, J5X90_03035, J5X90_08660), as in step 4 of module M00126.
5) 7,8-Dihydroneopterin 3'-triphosphate <=> 6-Carboxy-5,6,7,8-tetrahydropterin. Reaction R09959. No gene is listed for this step.
6) 6-Carboxy-5,6,7,8-tetrahydropterin <=> 7-Carboxy-7-carbaguanine. 6-Carboxy-5,6,7,8-tetrahydropterin <=> 7-Carboxy-7-carbaguanine + Ammonia (R10002, EC 4.3.99.3). Catalysed by 7-carboxy-7-deazaguanine synthase: queE (J5X90_12820).
7) 7-Carboxy-7-carbaguanine <=> 7-Cyano-7-carbaguanine. 2 ATP + Ammonia + 7-Carboxy-7-carbaguanine <=> 2 AMP + 2 Diphosphate + 7-Cyano-7-carbaguanine (R09978, EC 6.3.4.20). Catalysed by 7-cyano-7-deazaguanine synthase: queC (J5X90_12815).
8) 7-Cyano-7-carbaguanine <=> 7-Aminomethyl-7-carbaguanine. 7-Aminomethyl-7-carbaguanine + 2 NADP+ <=> 7-Cyano-7-carbaguanine + 2 NADPH + 2 H+ (R07605, EC 1.7.1.13). Catalysed by 7-cyano-7-deazaguanine reductase: queF (J5X90_00380).
